Fatty acid elongation in Neisseria meningitidis FAM18
Subsystem of 272831.7 (emmamglass/PATHGENN), a genome-scale metabolic model of Neisseria meningitidis FAM18. It holds 7 reactions and 1 gene.
The model file names no subsystems; reactions are grouped by the subsystem or pathway that their identifiers have in BiGG, VMH, KEGG or MetaCyc, so a group may be only a fragment of its pathway.
Gene identifiers with a prefix, such as dex:HWD60_13890, appear to be sequence matches in KEGG and can belong to other species.

1. Enoyl-Coa Hydratase (C8:0) (rxn34729_c), EC 4.2.1.17, 4.2.1.74
   (S)-Hydroxyoctanoyl-CoA <-> H2O + (2E)-Octenoyl-CoA  (cytosol)
   Genes: dex:HWD60_13890

2. Enoyl-Coa Hydratase (C6:0) (rxn34728_c), EC 4.2.1.-, 4.2.1.17, 4.2.1.74
   (S)-Hydroxyhexanoyl-CoA <-> H2O + (2E)-Hexenoyl-CoA  (cytosol)
   Genes: dex:HWD60_13890

3. Enoyl-Coa Hydratase (C14:0) (rxn34732_c), EC 4.2.1.17, 4.2.1.74
   (S)-3-Hydroxytetradecanoyl-CoA <-> H2O + (2E)-Tetradecenoyl-CoA  (cytosol)
   Genes: dex:HWD60_13890

4. Enoyl-Coa Hydratase (C12:0) (rxn34731_c), EC 4.2.1.17, 4.2.1.74
   (S)-3-Hydroxydodecanoyl-CoA <-> H2O + (2E)-Dodecenoyl-CoA  (cytosol)
   Genes: dex:HWD60_13890

5. Enoyl-Coa Hydratase (C10:0) (rxn34730_c), EC 4.2.1.17, 4.2.1.74
   (S)-Hydroxydecanoyl-CoA <-> H2O + (2E)-Decenoyl-CoA  (cytosol)
   Genes: dex:HWD60_13890

6. (3S)-3-Hydroxyacyl-CoA hydro-lyase (rxn06216_c), EC 4.2.1.-, 4.2.1.134, 4.2.1.17
   (S)-3-Hydroxyacyl-CoA <-> trans-2-Enoyl-CoA + H2O  (cytosol)
   Genes: dex:HWD60_13890

7. Enoyl-Coa Hydratase (C16:0) (rxn34733_c), EC 4.2.1.17, 4.2.1.74
   (S)-3-Hydroxyhexadecanoyl-CoA <-> H2O + (2E)-Hexadecenoyl-CoA  (cytosol)
   Genes: dex:HWD60_13890